Glutathione metabolism in Homo sapiens
Subsystem of m2GEM (ssbio/Alveolar-Macrophage), a genome-scale metabolic model of Homo sapiens. It holds 17 reactions and 30 genes.

reaction | equation | compartment | EC | gene rule | PMID
S-(hydroxymethyl)glutathione dehydrogenase | formylglutathione + H+ + NADH <-> hydroxymethylglutathione + NAD+ | cytosol | 1.1.1.284 | ADH5 | 18288723
S-Formylglutathione hydrolase | formylglutathione + H2O -> formate + GSH + H+ | cytosol | 3.1.2.12 | ESD | 18288723
glutathione:hydrogen-peroxide oxidoreductase | 2 GSH + H2O2 -> GSSG + 2 H2O | cytosol | 1.11.1.9, 1.11.1.15 | GPX7 or PRDX1 or PRDX6 or PRDX5 or GPX8 or PRDX3 or GPX4 or PRDX2 or GPX2 or GPX3 or GPX5 or GPX1 | 12427732, 2229017, 25178, 28781, 4209402, 6882790, 7437054
glutathione:NAD+ oxidoreductase | GSSG + H+ + NADH -> 2 GSH + NAD+ | cytosol | 1.8.1.7 | GSR | 10781871, 12821209, 237878, 31912, 4380255, 8981046, 9621574
glutathione gamma-glutamylaminopeptidase | GSH + H2O -> cys-gly + glutamate | cytosol | 2.3.2.2, 3.4.11.4 | GGT5 or GGT1 or GGTLC2 or GGT7 or GGT6 | 1968061, 3511062
L-cysteinylglycine dipeptidase | cys-gly + H2O -> cysteine + glycine | cytosol | 3.4.11.1, 3.4.11.2 | LAP3 or NPEPPS or ANPEP | 16189153, 9751082
L-glutamate:L-cysteine gamma-ligase (ADP-forming) | ATP + cysteine + glutamate -> ADP + gamma-glutamyl-cysteine + H+ + Pi | cytosol | 6.3.2.2 | GCLC and GCLM | 10218110, 10978506
gamma-L-glutamyl-L-cysteine:glycine ligase (ADP-forming) | ATP + gamma-glutamyl-cysteine + glycine -> ADP + GSH + H+ + Pi | cytosol | 6.3.2.3 | GSS | 10978506, 11080313, 2888673
MAR08769 | alanine [cytosol] + GSH [cytosol] -> (5-L-glutamyl)-L-amino acid [extracellular] + cys-gly [extracellular] | several | 2.3.2.2 | GGT5 or GGT1 or GGTLC2 or GGT7 or GGTLC1 or GGT6 | -
MAR08770 | (5-L-glutamyl)-L-amino acid [extracellular] -> 5-oxoproline [cytosol] + alanine [cytosol] | several | 2.3.2.4 | GGCT or GGACT | -
5-oxo-L-proline amidohydrolase (ATP-hydrolysing) | 5-oxoproline + ATP + 2 H2O -> ADP + glutamate + H+ + Pi | cytosol | 3.5.2.9 | OPLAH | 10078874, 9516961
L-cysteinylglycine dipeptidase | cys-gly + H2O -> cysteine + glycine | extracellular | 3.4.11.1, 3.4.11.2 | LAP3 or NPEPPS or ANPEP | 16189153, 9751082
gamma-L-glutamyl-L-cysteine gamma-glutamyl cyclotransferase (5-oxoproline-forming) | gamma-glutamyl-cysteine -> 5-oxoproline + cysteine | cytosol | 2.3.2.4 | GGCT or GGACT | 6137189
glutathione:hydrogen-peroxide oxidoreductase | 2 GSH + H2O2 -> GSSG + 2 H2O | extracellular | 1.11.1.9, 1.11.1.15 | GPX7 or PRDX1 or PRDX6 or PRDX5 or GPX8 or PRDX3 or GPX4 or PRDX2 or GPX2 or GPX3 or GPX5 or GPX1 | 12427732, 2229017, 25178, 28781, 4209402, 6882790, 7437054
glutathione gamma-glutamylaminopeptidase | GSH + H2O -> cys-gly + glutamate | extracellular | 2.3.2.2, 3.4.11.4 | GGT5 or GGT1 or GGTLC2 or GGT7 or GGT6 | 1968061, 3511062
glutathione:NAD+ oxidoreductase | GSSG + H+ + NADH -> 2 GSH + NAD+ | mitochondria | 1.8.1.7 | GSR | 10781871, 12821209, 237878, 31912, 4380255, 8981046, 9621574
glutathione:hydrogen-peroxide oxidoreductase | 2 GSH + H2O2 -> GSSG + 2 H2O | mitochondria | 1.11.1.9, 1.11.1.15 | GPX7 or PRDX1 or PRDX6 or PRDX5 or GPX8 or PRDX3 or GPX4 or PRDX2 or GPX2 or GPX3 or GPX5 or GPX1 | 12427732, 2229017, 25178, 28781, 4209402, 6882790, 7437054